Isoquinoline alkaloid biosynthesis in Glaciecola psychrophila 170
Subsystem of Path2Models BMID000000142663, a genome-scale metabolic model of Glaciecola psychrophila 170. It holds 3 reactions and 3 genes.
The model assigns no subsystems; reactions are grouped by the KEGG pathway of their KEGG reaction, so a group may be only a fragment of its pathway. Arrows are two-way because the pipeline did not curate directions.

1. 4-(2-Aminoethyl)-1,2-benzenediol:oxygen oxidoreductase(deaminating)(flavin-containing), EC 1.4.3.21, 1.4.3.4, 1.4.3.6, 1.4.9.2
   H2O + dopamine + dioxygen ⇌ 3,4-dihydroxyphenylacetaldehyde + NH4(+) + hydrogen peroxide  (intracellular)
   Genes: C427_3115

2. L-Tyrosine:oxygen oxidoreductase (deaminating), EC 1.4.3.2
   H(+) + H2O + dioxygen + L-tyrosine zwitterion ⇌ H(+) + NH4(+) + 3-(4-hydroxyphenyl)pyruvate + hydrogen peroxide  (intracellular)
   Genes: C427_1196 or C427_3913

3. L-tyrosine:2-oxoglutarate aminotransferase, EC 2.6.1.1, 2.6.1.5, 2.6.1.57, 2.6.1.9
   2-oxoglutarate + L-tyrosine zwitterion ⇌ 3-(4-hydroxyphenyl)pyruvate + L-glutamate  (intracellular)
   Genes: C427_1196 or C427_3913